Transport, extracellular in Alloscardovia omnicolens DSM 21503
Subsystem of EMBL GEMs Alloscardovia omnicolens DSM 21503, a genome-scale metabolic model of Alloscardovia omnicolens DSM 21503. It holds 28 reactions and 10 genes.
The model file names no subsystems; reactions are grouped by the subsystem or pathway that their identifiers have in BiGG, VMH, KEGG or MetaCyc, so a group may be only a fragment of its pathway.

- Acetaldehyde [extracellular space] <-> Acetaldehyde [cytosol]. Acetaldehyde reversible transport, spontaneous (no gene).
- Phosphoenolpyruvate [cytosol] + N-Acetyl-D-mannosamine [extracellular space] -> N-Acetyl-D-mannosamine 6-phosphate [cytosol] + Pyruvate [cytosol]. N-acetyl-D-mannosamine transport via PTS, no gene assigned.
- L-Alanine [extracellular space] + H+ [extracellular space] <-> L-Alanine [cytosol] + H+ [cytosol]. L alanine reversible transport via proton symport, encoded by G464_RS0107305 [WP_022857319_1].
- L-Arginine [extracellular space] + H+ [extracellular space] -> L-Arginine [cytosol] + H+ [cytosol]. L arganine reversible transport via proton symport, encoded by G464_RS0103175 [WP_022856700_1].
- Benzoate [extracellular space] <-> Benzoate [cytosol]. Benzoate transport (diffusion), spontaneous (no gene).
- CO2 [extracellular space] <-> CO2 [cytosol]. CO2 transporter via diffusion, spontaneous (no gene).
- Deoxyadenosine [extracellular space] + H+ [extracellular space] -> Deoxyadenosine [cytosol] + H+ [cytosol]. Deoxyadenosine transport in via proton symport, encoded by G464_RS0105875 [WP_021617533_1].
- D-Glyceraldehyde [extracellular space] <-> D-Glyceraldehyde [cytosol]. Glyceraldehyde facilitated diffusion, no gene assigned.
- Glycolate [extracellular space] + H+ [extracellular space] <-> Glycolate [cytosol] + H+ [cytosol]. Glycolate transport via proton symport, reversible, no gene assigned.
- Glycerol [cytosol] <-> Glycerol [extracellular space]. Glycerol transport via channel, encoded by G464_RS0105515 [WP_021617644_1].
- Glycine [extracellular space] + H+ [extracellular space] <-> Glycine [cytosol] + H+ [cytosol]. Glycine reversible transport via proton symport, encoded by G464_RS0107305 [WP_022857319_1].
- Guanosine [extracellular space] + H+ [extracellular space] -> Guanosine [cytosol] + H+ [cytosol]. Guanosine transport in via proton symport, encoded by G464_RS0105875 [WP_021617533_1].
- Guanine [extracellular space] + H+ [extracellular space] -> Guanine [cytosol] + H+ [cytosol]. Guanine reversible transport via proton symport, encoded by G464_RS0105665 [WP_022857081_1].
- H2O [extracellular space] <-> H2O [cytosol]. H2O transport via diffusion, encoded by WP_080651115.1 (can also be spontaneous).
- Hydrogen sulfide [extracellular space] <-> Hydrogen sulfide [cytosol]. H2St, spontaneous (no gene).
- H+ [extracellular space] + Hypoxanthine [extracellular space] -> H+ [cytosol] + Hypoxanthine [cytosol]. Hypoxanthine reversible transport via proton symport, encoded by G464_RS0105665 [WP_022857081_1].
- H+ [extracellular space] + Potassium [extracellular space] -> H+ [cytosol] + Potassium [cytosol]. Potassium reversible transport  via proton symport, encoded by G464_RS08670 [WP_022856657_1].
- H+ [extracellular space] + Lactose [extracellular space] <-> H+ [cytosol] + Lactose [cytosol]. Lactose transport via proton symport, no gene assigned.
- Sodium [cytosol] + H+ [extracellular space] -> H+ [cytosol] + Sodium [extracellular space]. Sodium proton antiporter  HNA is 11, encoded by G464_RS0101720 [WP_022856487_1] or WP_080651105.1.
- 2 Sodium [cytosol] + 3 H+ [extracellular space] -> 3 H+ [cytosol] + 2 Sodium [extracellular space]. Sodium proton antiporter (H:NA is 1.5), encoded by G464_RS0101720 [WP_022856487_1].
- Nicotinamide [extracellular space] -> Nicotinamide [cytosol]. Nicotinamide acid uptake, no gene assigned.
- Ammonium [extracellular space] <-> Ammonium [cytosol]. Ammonia reversible transport, encoded by G464_RS0102755 [WP_022856633_1] (can also be spontaneous).
- NMN [extracellular space] -> NMN [cytosol]. NMN permease, no gene assigned.
- O2 [extracellular space] <-> O2 [cytosol]. O2 transport  diffusion, spontaneous (no gene).
- 2 Sodium [extracellular space] + Sulfate [extracellular space] -> 2 Sodium [cytosol] + Sulfate [cytosol]. SO4t4 2, no gene assigned.
- H+ [extracellular space] + Succinate [extracellular space] <-> H+ [cytosol] + Succinate [cytosol]. Succinate transport via proton symport, no gene assigned.
- H+ [extracellular space] + Thiamin [extracellular space] -> H+ [cytosol] + Thiamin [cytosol]. Thiamine transport in via proton symport, no gene assigned.
- H+ [extracellular space] + Xanthosine [extracellular space] <-> H+ [cytosol] + Xanthosine [cytosol]. Xanthosine transport in via proton symport, encoded by G464_RS0105875 [WP_021617533_1].

Genes: G464_RS0107305, G464_RS0103175, G464_RS0105875, G464_RS0105515, G464_RS0105665, WP_080651115.1, G464_RS08670, G464_RS0101720, WP_080651105.1, G464_RS0102755